2702.464 (emmamglass/bacterialvaginosis_interactions): Amino sugar and nucleotide sugar metabolism
Organism: Gardnerella vaginalis
11 reactions and 11 genes.
The model file names no subsystems; reactions are grouped by the subsystem or pathway that their identifiers have in BiGG, VMH, KEGG or MetaCyc, so a group may be only a fragment of its pathway.
The model names genes by KEGG entries, such as gvg:HMPREF0421_20182. These are probably homologs, not this organism's own genes.

- N-Acetyl-D-glucosamine 6-phosphate + H2O ⇌ D-Glucosamine phosphate + Acetate in the cytosol. N-Acetyl-D-glucosamine-6-phosphate amidohydrolase (EC 3.5.1.25), encoded by gvg:HMPREF0421_20182.
- D-Glucosamine phosphate ⇌ D-Glucosamine1-phosphate in the cytosol. Phosphoglucosamine Mutase (EC 5.4.2.10), encoded by gva:HMPREF0424_1148.
- Acetyl-CoA + D-Glucosamine1-phosphate → CoA + H+ + N-Acetyl-D-glucosamine1-phosphate in the cytosol. Glucosamine-1-Phosphate N-Acetyltransferase (EC 2.3.1.157), encoded by gva:HMPREF0424_1013.
- N-Acetyl-D-glucosamine1-phosphate + UTP ⇌ PPi + UDP-N-acetylglucosamine in the cytosol. Udp-N-Acetylglucosamine Diphosphorylase (EC 2.7.7.23), encoded by gva:HMPREF0424_1013.
- UDP-N-acetylglucosamine + Phosphoenolpyruvate → UDP-N-acetylglucosamine enolpyruvate + Phosphate in the cytosol. Phosphoenolpyruvate:Udp-N-Acetyl-D-Glucosamine 1-Carboxyvinyl-Transferase (EC 2.5.1.7), encoded by gva:HMPREF0424_0206 or bcv:Bcav_3260.
- NADP + UDP-MurNAc ⇌ NADPH + H+ + UDP-N-acetylglucosamine enolpyruvate in the cytosol. UDP-N-acetylmuramate:NADP+ oxidoreductase (EC 1.1.1.158, 1.3.1.98), encoded by gva:HMPREF0424_0240.
- UDP-MurNAc + NAD ⇌ NADH + H+ + UDP-N-acetylglucosamine enolpyruvate in the cytosol. UDP-N-acetylmuramate:NADP+ oxidoreductase (EC 1.1.1.158, 1.3.1.98), encoded by gva:HMPREF0424_0240.
- H2O + D-Glucosamine phosphate ⇌ NH3 + 6-O-phosphonato-beta-D-fructofuranose in the cytosol. D-Glucosamine-6-Phosphate Aminohydrolase (Ketol Isomerizing) (EC 3.5.99.6), encoded by gvh:HMPREF9231_0060.
- N-Acetyl-D-glucosamine 6-phosphate ⇌ N-Acetylmannosamine 6-phosphate in the cytosol. N-Acetyl-D-glucosamine 6-phosphate 2-epimerase (EC 5.1.3.9), encoded by gvg:HMPREF0421_20175.
- Chitobiose + H2O ⇌ 2 N-Acetyl-beta-D-glucosamine in the cytosol. chitobiose N-acetylglucosaminohydrolase (EC 3.2.1.52), encoded by vig:BKP57_05100 or rim:ROI_35740.
- UDP-L-Ara4FN + H+ + Undecaprenylphosphate ⇌ Undecaprenyl phosphate alpha-L-Ara4FN + UDP in the cytosol. Udp-4-Deoxy-4-Formamido-L-Arabinose:Undecaprenyl-Phosphate 4-Deoxy-4-Formamido-L-Arabinosyltransferase (EC 2.4.2.-, 2.7.8.30), encoded by dao:Desac_2864.